Lactobacillus reuteri strain M27U15 (Tjmoutinho/Lactobacillus): One carbon pool by folate
Organism: Limosilactobacillus reuteri
9 reactions and 6 genes.
The model file names no subsystems; reactions are grouped by the subsystem or pathway that their identifiers have in BiGG, VMH, KEGG or MetaCyc, so a group may be only a fragment of its pathway.

1. 5,10-methylenetetrahydrofolate:NADP+ oxidoreductase, EC 1.5.1.5
   NADP + 5-10-Methylenetetrahydrofolate <=> NADPH + 5-10-Methenyltetrahydrofolate  (cytosol)
   Genes: 1598_._308_._peg_._272 and 1598_._308_._peg_._272

2. 5,10-Methenyltetrahydrofolate 5-hydrolase(decyclizing), EC 3.5.4.9
   H2O + 5-10-Methenyltetrahydrofolate <=> H+ + 10-Formyltetrahydrofolate  (cytosol)
   Genes: 1598_._308_._peg_._342 or (1598_._308_._peg_._272 and 1598_._308_._peg_._272)

3. Formate:tetrahydrofolate ligase (ADP-forming), EC 6.3.4.3
   ATP + Formate + Tetrahydrofolate <=> ADP + Phosphate + 10-Formyltetrahydrofolate  (cytosol)
   Genes: 1598_._308_._peg_._342

4. rxn03005, EC 2.1.2.2
   2 H+ + Tetrahydrofolate + N-Formyl-GAR <=> H2O + 5-10-Methenyltetrahydrofolate + GAR  (cytosol)
   Genes: 1598_._308_._peg_._984

5. S-Aminomethyldihydrolipoylprotein:(6S)-tetrahydrofolate aminomethyltransferase (ammonia-forming), EC 2.1.2.10
   H2O + 5-10-Methenyltetrahydrofolate <=> H+ + 5-Formyltetrahydrofolate  (cytosol)
   Genes: 1598_._308_._peg_._984

6. 5-Formyltetrahydrofolate:L-glutamate N-formiminotransferase, EC 2.1.2.5
   L-Glutamate + 5-Formyltetrahydrofolate <=> H+ + Tetrahydrofolate + N-Formyl-L-glutamate  (cytosol)
   Genes: 1598_._308_._peg_._284

7. 5,6,7,8-Tetrahydrofolate:NADP+ oxidoreductase, EC 1.5.1.3
   NADP + Tetrahydrofolate <=> NADPH + H+ + Dihydrofolate  (cytosol)
   Genes: 1598_._308_._peg_._961

8. Dihydrofolate:NADP+ oxidoreductase, EC 1.5.1.3
   NADP + Dihydrofolate <=> NADPH + H+ + Folate  (cytosol)
   Genes: 1598_._308_._peg_._961

9. 5-Formyltetrahydrofolate cyclo-ligase (ADP-forming), EC 6.3.3.2
   ATP + 5-Formyltetrahydrofolate => ADP + Phosphate + 5-10-Methenyltetrahydrofolate  (cytosol)
   Genes: 1598_._308_._peg_._1597

Genes: 1598_._308_._peg_._272, 1598_._308_._peg_._284, 1598_._308_._peg_._342, 1598_._308_._peg_._1597, 1598_._308_._peg_._984, 1598_._308_._peg_._961